One subsystem of AGORA2 Klebsiella pneumoniae subsp pneumoniae KPNIH19, a genome-scale metabolic model of Klebsiella pneumoniae subsp pneumoniae KPNIH19, version 2.01: 8 reactions.
Reactions are grouped by the subsystem they have in other AGORA2 strains.

- 5-Aminosalicylic Acid (Mesalamine) [periplasm] + ATP [cytoplasm] + H2O [cytoplasm] => 5-Aminosalicylic Acid (Mesalamine) [cytoplasm] + ADP [cytoplasm] + H+ [cytoplasm] + phosphate [cytoplasm]. 5-aminosalicylic acid ABC transporter, periplasmatic, no gene assigned.
- N-Acetyl-5-Aminosalicylic Acid [cytoplasm] + ATP [cytoplasm] + H2O [cytoplasm] => N-Acetyl-5-Aminosalicylic Acid [periplasm] + ADP [cytoplasm] + H+ [cytoplasm] + phosphate [cytoplasm]. N-Acetyl-5-Aminosalicylic Acid ABC transporter, periplasmatic, no gene assigned.
- N-Acetylisoniazid [cytoplasm] + ATP [cytoplasm] + H2O [cytoplasm] => N-Acetylisoniazid [periplasm] + ADP [cytoplasm] + H+ [cytoplasm] + phosphate [cytoplasm]. N-Acetylisoniazid ABC transporter, periplasmatic, no gene assigned.
- benzoate [periplasm] <=> benzoate [cytoplasm]. Benzoate Transport (Diffusion), periplasmatic, no gene assigned.
- ATP [cytoplasm] + H2O [cytoplasm] + Isoniazid [periplasm] => ADP [cytoplasm] + H+ [cytoplasm] + Isoniazid [cytoplasm] + phosphate [cytoplasm]. Isoniazid ABC transporter, periplasmatic, no gene assigned.
- mucolactone [extracellular] <=> mucolactone [periplasm]. Mucolactone diffusion extracellular to periplasm, no gene assigned.
- H+ [periplasm] + mucolactone [periplasm] <=> H+ [cytoplasm] + mucolactone [cytoplasm]. Mucolactone transport in via proton symport reversible periplasmatic, no gene assigned.
- H+ [periplasm] + Trimethylamine N-oxide [periplasm] <=> H+ [cytoplasm] + Trimethylamine N-oxide [cytoplasm]. Trimethylamine N-oxide transport via proton symport, reversible, periplasmatic, no gene assigned.

Subsystem: Transport